De Novo Triacylglycerol Biosynthesis TG(18:1(11Z)/18:1(11Z)/22:5(4Z,7Z,10Z,13Z,16Z)) (SMP0090136, PW091156)

Organism: Rattus norvegicus
Category: Metabolic

Summary
A triglyceride (TG, triacylglycerol, TAG, or triacylglyceride) is an ester derived from glycerol and three fatty acids. Triglycerides are the main constituents of body fat in humans and other animals, as well as vegetable fat. They are also present in the blood to enable the bidirectional transference of adipose fat and blood glucose from the liver, and are a major component of human skin oils (Wikipedia). De novo biosynthesis of triglycerides is also known as the phosphatidic acid pathway, and it is mainly associated with the liver and adipose tissue. All membrane-localized enzymes are coloured dark green in the image. First, dihydroxyacetone phosphate (or glycerone phosphate) from glycolysis is used by the cytosolic enzyme glycerol-3-phosphate dehydrogenase [NAD(+)] to synthesize sn-glycerol 3-phosphate. Second, the mitochondrial outer membrane enzyme glycerol-3-phosphate acyltransferase esterifies an acyl-group to the sn-1 position of sn-glycerol 3-phosphate to form 1-acyl-sn-glycerol 3-phosphate (lysophosphatidic acid or LPA). The next three steps are localized to the endoplasmic reticulum membrane. The enzyme 1-acyl-sn-glycerol-3-phosphate acyltransferase converts LPA into phosphatidic acid (1,2-diacyl-sn-glycerol 3-phosphate) by esterifying an acyl-group to the sn-2 position of the glycerol backbone. Next, magnesium-dependent phosphatidate phosphatase catalyzes the conversion of phosphatidic acid into diacylglycerol. Last, the enzyme diacylglycerol O-acyltransferase synthesizes triacylglycerol from diacylglycerol and a fatty acyl-CoA.

Proteins
Glycerol-3-phosphate dehydrogenase [NAD(+)] (Gpd1l, D3ZAP9); Glycerol-3-phosphate acyltransferase 2, mitochondrial (Gpat2, D3ZI76); 1-acylglycerol-3-phosphate O-acyltransferase 1; Lipin 2; Diacylglycerol O-acyltransferase 1 (Dgat1, Q9ERM3)

Metabolites
Coenzyme A; DG(18:1(11Z)/18:1(11Z)/0:0); Dihydroxyacetone phosphate; Glycerol 3-phosphate; Hydrogen Ion; LPA(18:1(11Z)/0:0); NAD; NADH; Osbondoyl-CoA; PA(18:1(11Z)/18:1(11Z)); Phosphate; TG(18:1(11Z)/18:1(11Z)/22:5(4Z,7Z,10Z,13Z,16Z)); Water; cis-Vaccenoyl-CoA

Reactions
1. NADH + Dihydroxyacetone phosphate + Hydrogen Ion => NAD + Glycerol 3-phosphate; catalyst: Glycerol-3-phosphate dehydrogenase [NAD(+)], cytoplasmic (Gpd1l)
2. Glycerol 3-phosphate + cis-Vaccenoyl-CoA => Coenzyme A + LPA(18:1(11Z)/0:0); catalyst: Glycerol-3-phosphate acyltransferase 2, mitochondrial (Gpat2)
3. Transport: LPA(18:1(11Z)/0:0) [Mitochondrial Outer Membrane] => LPA(18:1(11Z)/0:0) [Endoplasmic Reticulum Membrane]
4. LPA(18:1(11Z)/0:0) + cis-Vaccenoyl-CoA => Coenzyme A + PA(18:1(11Z)/18:1(11Z)); catalyst: 1-acylglycerol-3-phosphate O-acyltransferase 1
5. Water + PA(18:1(11Z)/18:1(11Z)) => Phosphate + DG(18:1(11Z)/18:1(11Z)/0:0); catalyst: Lipin 2
6. Osbondoyl-CoA + DG(18:1(11Z)/18:1(11Z)/0:0) => Coenzyme A + TG(18:1(11Z)/18:1(11Z)/22:5(4Z,7Z,10Z,13Z,16Z)); catalyst: Diacylglycerol O-acyltransferase (Dgat1)

Linked pathways
Glycolysis via Dihydroxyacetone phosphate